AGORA2 Pseudomonas aeruginosa 19BR: Biotin metabolism
Organism: Pseudomonas aeruginosa 19BR
20 reactions and 15 genes.
Reactions are grouped by the subsystem they have in other AGORA2 strains.

1. 8-amino-7-oxononanoate synthase (AOXSr), EC 2.3.1.47
   L-alanine + proton + Pimeloyl-CoA <-> 8-Amino-7-oxononanoate + Carbon dioxide + Coenzyme A  (cytoplasm)
   MetaNetX MNXR733

2. adenosylmethionine-8-amino-7-oxononanoate transaminase (AMAOTr), EC 2.6.1.62
   8-Amino-7-oxononanoate + S-Adenosyl-L-methionine <-> S-Adenosyl-4-methylthio-2-oxobutanoate + 7,8-Diaminononanoate  (cytoplasm)
   Genes: 1051003.3.229.peg or 1051003.3.438.peg
   MetaNetX MNXR700

3. dethiobiotin synthase (DBTS), EC 6.3.3.3
   ATP + Carbon dioxide + 7,8-Diaminononanoate -> ADP + Dethiobiotin + 3 proton + hydrogenphosphate  (cytoplasm)
   Genes: 1051003.3.526.peg
   MetaNetX MNXR1455

4. Biotin synthase (BTS4), EC 2.8.1.6
   S-Adenosyl-L-methionine + Dethiobiotin + Sulfur -> Biotin + 5-Deoxyadenosine + proton + L-methionine  (cytoplasm)
   Genes: 1051003.3.522.peg
   MetaNetX MNXR81823

5. Biotin-amide amidohydrolase (BAAH)
   Biotin amide + Water <-> Biotin + Ammonium  (cytoplasm)
   Genes: WP_019727056.1 or IAI_RS0129800 or WP_003100077.1 or IAI_RS0130755

6. Biotin-[Acetyl Coenzyme A-Carboxylase] Ligase (BACCL), EC 6.2.1.11, 6.3.4.10, 6.3.4.11, 6.3.4.15, 6.3.4.9
   ATP + Biotin + proton -> Biotinyl-5-AMP + Diphosphate  (cytoplasm)
   Genes: IAI_RS0102530 or IAI_RS0111300
   Rhea 31118; KEGG R01074; MetaNetX MNXR96208

7. biotin-[acetyl-CoA-carboxylase] ligase, irreversible (BACCLi), EC 6.2.1.11, 6.3.4.9, 6.3.4.10, 6.3.4.11, 6.3.4.15
   Biotinyl-5-AMP + Diphosphate -> ATP + Biotin + proton  (cytoplasm)
   Genes: IAI_RS0111300 or IAI_RS0102530
   MetaNetX MNXR934

8. Holocarboxylase Synthestase (Biotin Protein Ligase) (BTNPL)
   Apocarboxylase (Lys residue) + Biotinyl-5-AMP -> AMP + Holocarboxylase (biotin covalent bound to Lys residue of apoC) + proton  (cytoplasm)
   Genes: IAI_RS0111300 or IAI_RS0102530
   MetaNetX MNXR96332

9. biotin-carboxyl-carrier-protein:carbon-dioxide ligase (ADP-forming) (BTNCLi)
   Holocarboxylase (biotin covalent bound to Lys residue of apoC) + ATP + Bicarbonate -> ADP + Carboxybiotin-carboxyl-carrier protein + proton + hydrogenphosphate  (cytoplasm)
   Genes: (IAI_RS0127910 and IAI_RS0124305 and IAI_RS0127915 and unknown gene) or WP_003117624.1

10. Biotinidase (Biotin) (BTND1), EC 3.5.1.12
   Biocytin + Water -> Biotin + L-lysine  (cytoplasm)
   Genes: IAI_RS0130755 or WP_003100077.1 or IAI_RS0129800 or WP_019727056.1
   MetaNetX MNXR96331

11. Malonyl-CoA methyltransferase BioC (MALCOAMT), EC 2.1.1.197
   S-Adenosyl-L-methionine + Malonyl-CoA -> S-Adenosyl-L-homocysteine + Malonyl-CoA methyl ester  (cytoplasm)

12. Malonyl-CoA condensation catalyzed by FabH (MALCOACD)
   proton + Malonyl-[acyl-carrier protein] + Malonyl-CoA methyl ester -> 3-ketoglutaryl-ACP methyl ester + Carbon dioxide + Coenzyme A  (cytoplasm)

13. 3-ketoacyl-ACP-reductase (FabG) (3OAACPR1)
   3-ketoglutaryl-ACP methyl ester + proton + Nicotinamide adenine dinucleotide phosphate - reduced -> 3-hydroxyglutaryl-ACP methyl ester + Nicotinamide adenine dinucleotide phosphate  (cytoplasm)

14. 3-hydroxyacyl-ACP-dehydratase (FabZ) (3HACPR1)
   3-hydroxyglutaryl-ACP methyl ester -> Enoylglutaryl-ACP methyl ester + Water  (cytoplasm)

15. Enoyl-ACP-reductase (FabI) (EACPR1)
   Enoylglutaryl-ACP methyl ester + proton + Nicotinamide adenine dinucleotide phosphate - reduced -> Glutaryl-ACP methyl ester + Nicotinamide adenine dinucleotide phosphate  (cytoplasm)

16. Glutaryl-ACP condensation catalyzed by FabB or FabF (GACPCD)
   Glutaryl-ACP methyl ester + proton + Malonyl-[acyl-carrier protein] -> 3-ketopimeloyl-ACP methyl ester + acyl carrier protein + Carbon dioxide  (cytoplasm)

17. 3-ketoacyl-ACP-reductase (FabG) (3OAACPR2)
   3-ketopimeloyl-ACP methyl ester + proton + Nicotinamide adenine dinucleotide phosphate - reduced -> 3-hydroxypimeloyl-ACP methyl ester + Nicotinamide adenine dinucleotide phosphate  (cytoplasm)

18. 3-hydroxyacyl-ACP-dehydratase (FabZ) (3HACPR2)
   3-hydroxypimeloyl-ACP methyl ester -> Enoylpimeloyl-ACP methyl ester + Water  (cytoplasm)

19. Enoyl-ACP-reductase (FabI) (EACPR2)
   Enoylpimeloyl-ACP methyl ester + proton + Nicotinamide adenine dinucleotide phosphate - reduced -> Nicotinamide adenine dinucleotide phosphate + Pimeloyl-ACP methyl ester  (cytoplasm)

20. Cleavage of ester from pimeloyl-ACP methyl ester (BioH) (PMACPME), EC 3.1.1.85
   Water + Pimeloyl-ACP methyl ester -> proton + methanol + Pimeloyl-ACP  (cytoplasm)
   Genes: 1051003.3.524_4.peg